Fatty acid oxidation in an organism or community that the file does not name
Subsystem of iAT_PLT_636 (SBRG/bigg_models_data), a genome-scale metabolic model of an organism or community that the file does not name. It holds 9 reactions and 5 genes.

- 9 H2O mitochondria + 9 Nicotinamide adenine dinucleotide mitochondria + 5 Flavin adenine dinucleotide oxidized mitochondria + 9 Coenzyme A mitochondria + C20:4-CoA mitochondria → 5 Flavin adenine dinucleotide reduced mitochondria + 10 Acetyl-CoA mitochondria + 9 Nicotinamide adenine dinucleotide - reduced mitochondria + 9 H+ mitochondria in the mitochondrion. Beta oxidation of long chain fatty acid, encoded by 34 or 35.
- 3 Flavin adenine dinucleotide oxidized mitochondria + linoleic coenzyme A mitochondria + 5 H2O mitochondria + 5 Coenzyme A mitochondria + 5 Nicotinamide adenine dinucleotide mitochondria → 5 Nicotinamide adenine dinucleotide - reduced mitochondria + 5 Acetyl-CoA mitochondria + Octanoyl-CoA (n-C8:0CoA) mitochondria + 3 Flavin adenine dinucleotide reduced mitochondria + 5 H+ mitochondria in the mitochondrion. Beta oxidation of fatty acid, encoded by 34 or 35.
- Octanoyl-CoA (n-C8:0CoA) mitochondria + 3 Flavin adenine dinucleotide oxidized mitochondria + 3 Coenzyme A mitochondria + 3 Nicotinamide adenine dinucleotide mitochondria + 3 H2O mitochondria → 3 Flavin adenine dinucleotide reduced mitochondria + 4 Acetyl-CoA mitochondria + 3 Nicotinamide adenine dinucleotide - reduced mitochondria + 3 H+ mitochondria in the mitochondrion. Beta oxidation of med/long chain fatty acid, encoded by 34 or 35.
- 5 H2O mitochondria + Octadecenoyl-CoA (n-C18:1CoA) mitochondria + 5 Coenzyme A mitochondria + 5 Nicotinamide adenine dinucleotide mitochondria + 4 Flavin adenine dinucleotide oxidized mitochondria → 4 Flavin adenine dinucleotide reduced mitochondria + Octanoyl-CoA (n-C8:0CoA) mitochondria + 5 Nicotinamide adenine dinucleotide - reduced mitochondria + 5 H+ mitochondria + 5 Acetyl-CoA mitochondria in the mitochondrion. Beta oxidation  fatty acid, encoded by 34 or 35.
- Stearoyl-CoA (n-C18:0CoA) mitochondria + Nicotinamide adenine dinucleotide mitochondria + Coenzyme A mitochondria + H2O mitochondria + Flavin adenine dinucleotide oxidized mitochondria → Nicotinamide adenine dinucleotide - reduced mitochondria + Flavin adenine dinucleotide reduced mitochondria + Acetyl-CoA mitochondria + Palmitoyl-CoA (n-C16:0CoA) mitochondria + H+ mitochondria in the mitochondrion. Beta oxidation of long chain fatty acid, encoded by 34 or 35.
- 4 H2O mitochondria + 4 Nicotinamide adenine dinucleotide mitochondria + 4 Coenzyme A mitochondria + Palmitoyl-CoA (n-C16:0CoA) mitochondria + 4 Flavin adenine dinucleotide oxidized mitochondria → 4 Flavin adenine dinucleotide reduced mitochondria + Octanoyl-CoA (n-C8:0CoA) mitochondria + 4 Nicotinamide adenine dinucleotide - reduced mitochondria + 4 Acetyl-CoA mitochondria + 4 H+ mitochondria in the mitochondrion. Beta oxidation of long chain fatty acid, encoded by 34 or 35.
- 7 Flavin adenine dinucleotide oxidized mitochondria + 7 Coenzyme A mitochondria + Palmitoyl-CoA (n-C16:0CoA) mitochondria + 7 H2O mitochondria + 7 Nicotinamide adenine dinucleotide mitochondria → 7 Flavin adenine dinucleotide reduced mitochondria + 8 Acetyl-CoA mitochondria + 7 Nicotinamide adenine dinucleotide - reduced mitochondria + 7 H+ mitochondria in the mitochondrion. Beta oxidation of long chain fatty acid, encoded by 34 or 35.
- Electron transfer flavoprotein reduced mitochondria + Ubiquinone-10 mitochondria → Ubiquinol-10 mitochondria + Electron transfer flavoprotein oxidized mitochondria in the mitochondrion. Electron transfer flavoprotein-ubiquinone oxidoreductase, encoded by 2110.
- Flavin adenine dinucleotide reduced mitochondria + Electron transfer flavoprotein oxidized mitochondria → Flavin adenine dinucleotide oxidized mitochondria + Electron transfer flavoprotein reduced mitochondria in the mitochondrion. Electron transfer flavoprotein, encoded by 2108 and 2109.

Genes: 34, 35, 2110, 2108, 2109